A KEGG organism pathway
Organism: Streptococcus suis D9 (serotype 7) (Prokaryotes > Bacteria > Bacilli > Streptococcus)
Genes are placed on KEGG's reference pathway by orthology. The organism may not use every step.

Reactions:
  L-Aspartate => 4-Phospho-L-aspartate. ATP + L-Aspartate <=> ADP + 4-Phospho-L-aspartate (R00480, EC 2.7.2.4). Catalysed by aspartate kinase: SSUD9_1817.
  Pyruvate + L-Aspartate 4-semialdehyde => (2S,4S)-4-Hydroxy-2,3,4,5-tetrahydrodipicolinate. L-Aspartate 4-semialdehyde + Pyruvate <=> (2S,4S)-4-Hydroxy-2,3,4,5-tetrahydrodipicolinate + H2O (R10147, EC 4.3.3.7). Catalysed by 4-hydroxy-tetrahydrodipicolinate synthase: SSUD9_0886.
  (2S,4S)-4-Hydroxy-2,3,4,5-tetrahydrodipicolinate => 2,3,4,5-Tetrahydrodipicolinate. 2,3,4,5-Tetrahydrodipicolinate + NAD+ + H2O <=> (2S,4S)-4-Hydroxy-2,3,4,5-tetrahydrodipicolinate + NADH + H+ (R04198, EC 1.17.1.8). Catalysed by 4-hydroxy-tetrahydrodipicolinate reductase: dapB (SSUD9_0976).
  (2S,4S)-4-Hydroxy-2,3,4,5-tetrahydrodipicolinate => 2,3,4,5-Tetrahydrodipicolinate. 2,3,4,5-Tetrahydrodipicolinate + NADP+ + H2O <=> (2S,4S)-4-Hydroxy-2,3,4,5-tetrahydrodipicolinate + NADPH + H+ (R04199, EC 1.17.1.8). Catalysed by 4-hydroxy-tetrahydrodipicolinate reductase: dapB.

Other genes on the map:
  asd (SSUD9_0885): aspartate-semialdehyde dehydrogenase [K00133; EC 1.2.1.11]

Compounds on the reference map, across all species:
S-Adenosyl-L-methionine; Pyruvate; L-Aspartate; Sulfate; L-Arginine; L-Serine; L-Tyrosine; L-Threonine; Adenylyl sulfate; L-Aspartate 4-semialdehyde; Isonocardicin A; 3-(4-Hydroxyphenyl)pyruvate; Nocardicin E; Nocardicin A; 4-Phospho-L-aspartate; (S)-4-Hydroxymandelate; 4-Hydroxyphenylglyoxylate; 2,3,4,5-Tetrahydrodipicolinate; N-Acetyl-L-2-amino-6-oxopimelate; L-4-Hydroxyphenylglycine; SQ 26180; Nocardicin C; Isonocardicin C; Nocardicin G; (2S,4S)-4-Hydroxy-2,3,4,5-tetrahydrodipicolinate; C20911; C20912; C20913; C20914; C20915; C20916; Tabtoxin; Tabtoxinine-beta-lactam; Isotabtoxin; Tabtoxinine-delta-lactam; N1-Acetyl-tabtoxinine-beta-lactam; Sulfazecin; MM 42842; 3alpha-Hydroxy-3-aminoacylmonobactamic acid

The pathway described above: Monobactam biosynthesis - Streptococcus suis D9 (serotype 7)
KEGG pathway ssq00261
Class: Metabolism > Biosynthesis of other secondary metabolites

Monobactams are beta-lactam antibiotics containing a monocyclic beta-lactam nucleus, which is structurally different from penicillin and cephalosporin core structures with another fused ring. This diagram shows biosynthesis of nocardicin A, a naturally occurring monobactam, via the pentapeptide formed by condensation of L-4-hydroxyphenylglycine (L-pHPG), L-arginine and L-serine. Other naturally occurring monobactams are also shown but the biosynthetic pathway is not yet fully characterized. Sulfazecin and other 3-aminomonobactamic acid derivatives are derived from serine or threonine, and tabtoxinine-beta-lactam is a phytotoxin. Aztreonam, a synthetic monobactam originally isolated as SQ 26,180 from Chromobacterium violaceum, is the first clinically used monobactam.

Related pathways:
  Alanine, aspartate and glutamate metabolism; Glycine, serine and threonine metabolism; Lysine biosynthesis; Phenylalanine, tyrosine and tryptophan biosynthesis
